One subsystem of Phenylobacterium-zucineum (paromita98/RECONSTRUCTION-OF-GENOME-SCALE-METABOLIC-MODEL), a genome-scale metabolic model of Phenylobacterium zucineum: 5 reactions and 7 genes.

1. L-Glutamine amidohydrolase, EC 3.5.1.38, 3.5.1.2
   H2O + L-Glutamine -> NH3 + L-Glutamate  (cytosol)
   Genes: NC_011144_1_1128974_1128327

2. D-Glutamine amidohydrolase, EC 3.5.1.38, 3.5.1.2
   H2O + D-Glutamine -> NH3 + D-Glutamate  (cytosol)
   Genes: NC_011144_1_1128974_1128327

3. L-Aspartate:tRNA(Asp) ligase (AMP-forming), EC 6.1.1.23, 6.1.1.12
   ATP + L-Aspartate + tRNA(Asp) <-> H+ + AMP + PPi + L-Aspartyl-tRNA(Asp)  (cytosol)
   Genes: NC_011144_1_2082094_2080322

4. L-Aspartate:tRNAAsn ligase (AMP-forming), EC 6.1.1.23
   ATP + L-Aspartate + tRNA(Asn) -> H+ + AMP + PPi + Asp-tRNA(Asn)  (cytosol)
   Genes: NC_011144_1_2082094_2080322

5. asparaginyl-tRNA synthase (glutamine-hydrolysing), EC 6.3.5.6
   2 H2O + ATP + L-Glutamine + Asp-tRNA(Asn) -> 2 H+ + ADP + Phosphate + L-Glutamate + L-Asparagine + tRNA(Asn)  (cytosol)
   Genes: (NC_011143_1_358613_357318 or NC_011144_1_1384269_1385633 or NC_011144_1_1502212_1503681 or NC_011144_1_2576413_2577729) and NC_011144_1_1504338_1505780

Subsystem: L-asparagine biosynthesis III (tRNA-dependent)